Metabolic pathways - Myroides odoratus (part 1 of 5)
KEGG pathway moa01100
Organism: Myroides odoratus (Prokaryotes > Bacteria > Bacteroidota > Myroides)
Derived from the reference map by orthology, which does not show that the pathway is active here.
Class: Pathway map

## Fatty acid biosynthesis, elongation (module M00083, complete in this genome)
Step 1: Acetyl-[acyl-carrier protein] + Malonyl-[acyl-carrier protein] <=> Acetoacetyl-[acp]. Acetyl-[acyl-carrier protein] + Malonyl-[acyl-carrier protein] <=> Acetoacetyl-[acp] + CO2 + Acyl-carrier protein (R04355, EC 2.3.1.179, 2.3.1.41). Catalysed by 3-oxoacyl-[acyl-carrier-protein] synthase I: I6I89_16665, I6I89_16725, I6I89_16740; 3-oxoacyl-[acyl-carrier-protein] synthase II: fabF (I6I89_12075), fabF (I6I89_17550).
Step 2: Acetoacetyl-[acp] <=> (3R)-3-Hydroxybutanoyl-[acyl-carrier protein]. (3R)-3-Hydroxybutanoyl-[acyl-carrier protein] + NADP+ <=> Acetoacetyl-[acp] + NADPH + H+ (R04533, EC 1.1.1.100). Catalysed by 3-oxoacyl-[acyl-carrier protein] reductase: fabG (I6I89_08085), fabG (I6I89_16660).
Step 3: (3R)-3-Hydroxybutanoyl-[acyl-carrier protein] <=> But-2-enoyl-[acyl-carrier protein]. (3R)-3-Hydroxybutanoyl-[acyl-carrier protein] <=> But-2-enoyl-[acyl-carrier protein] + H2O (R04428, EC 4.2.1.59). Catalysed by 3-hydroxyacyl-[acyl-carrier-protein] dehydratase: I6I89_16775; UDP-3-O-[3-hydroxymyristoyl] N-acetylglucosamine deacetylase / 3-hydroxyacyl-[acyl-carrier-protein] dehydratase: I6I89_05170.
Step 4: But-2-enoyl-[acyl-carrier protein] <=> Butyryl-[acp]. Butyryl-[acp] + NAD+ <=> But-2-enoyl-[acyl-carrier protein] + NADH + H+ (R04429, EC 1.3.1.9). Catalysed by enoyl-[acyl-carrier protein] reductase / trans-2-enoyl-CoA reductase (NAD+): I6I89_11705; enoyl-[acyl-carrier protein] reductase II: I6I89_06725.
Step 5: Butyryl-[acp] + Malonyl-[acyl-carrier protein] <=> 3-Oxohexanoyl-[acp]. Butyryl-[acp] + Malonyl-[acyl-carrier protein] <=> 3-Oxohexanoyl-[acp] + CO2 + Acyl-carrier protein (R04952, EC 2.3.1.179, 2.3.1.41). Catalysed by 3-oxoacyl-[acyl-carrier-protein] synthase I: I6I89_16665, I6I89_16725, I6I89_16740; 3-oxoacyl-[acyl-carrier-protein] synthase II: fabF.
Step 6: 3-Oxohexanoyl-[acp] <=> (3R)-3-Hydroxyhexanoyl-[acyl-carrier protein]. (3R)-3-Hydroxyhexanoyl-[acyl-carrier protein] + NADP+ <=> 3-Oxohexanoyl-[acp] + NADPH + H+ (R04953, EC 1.1.1.100). Catalysed by 3-oxoacyl-[acyl-carrier protein] reductase: fabG.
Step 7: (3R)-3-Hydroxyhexanoyl-[acyl-carrier protein] <=> trans-Hex-2-enoyl-[acp]. (3R)-3-Hydroxyhexanoyl-[acyl-carrier protein] <=> trans-Hex-2-enoyl-[acp] + H2O (R04954, EC 4.2.1.59). Catalysed by 3-hydroxyacyl-[acyl-carrier-protein] dehydratase: I6I89_16775; UDP-3-O-[3-hydroxymyristoyl] N-acetylglucosamine deacetylase / 3-hydroxyacyl-[acyl-carrier-protein] dehydratase: I6I89_05170.
Step 8: trans-Hex-2-enoyl-[acp] <=> Hexanoyl-[acp]. Hexanoyl-[acp] + NAD+ <=> trans-Hex-2-enoyl-[acp] + NADH + H+ (R04955, EC 1.3.1.9). Catalysed by enoyl-[acyl-carrier protein] reductase / trans-2-enoyl-CoA reductase (NAD+): I6I89_11705; enoyl-[acyl-carrier protein] reductase II: I6I89_06725.
Step 9: Hexanoyl-[acp] + Malonyl-[acyl-carrier protein] <=> 3-Oxooctanoyl-[acp]. Hexanoyl-[acp] + Malonyl-[acyl-carrier protein] <=> 3-Oxooctanoyl-[acp] + CO2 + Acyl-carrier protein (R04957, EC 2.3.1.179, 2.3.1.41). Catalysed by 3-oxoacyl-[acyl-carrier-protein] synthase I: I6I89_16665, I6I89_16725, I6I89_16740; 3-oxoacyl-[acyl-carrier-protein] synthase II: fabF.
Step 10: 3-Oxooctanoyl-[acp] <=> (3R)-3-Hydroxyoctanoyl-[acyl-carrier protein]. (3R)-3-Hydroxyoctanoyl-[acyl-carrier protein] + NADP+ <=> 3-Oxooctanoyl-[acp] + NADPH + H+ (R04536, EC 1.1.1.100). Catalysed by 3-oxoacyl-[acyl-carrier protein] reductase: fabG.
Step 11: (3R)-3-Hydroxyoctanoyl-[acyl-carrier protein] <=> trans-Oct-2-enoyl-[acp]. (3R)-3-Hydroxyoctanoyl-[acyl-carrier protein] <=> trans-Oct-2-enoyl-[acp] + H2O (R04537, EC 4.2.1.59). Catalysed by 3-hydroxyacyl-[acyl-carrier-protein] dehydratase: I6I89_16775; UDP-3-O-[3-hydroxymyristoyl] N-acetylglucosamine deacetylase / 3-hydroxyacyl-[acyl-carrier-protein] dehydratase: I6I89_05170.
Step 12: trans-Oct-2-enoyl-[acp] <=> Octanoyl-[acp]. Octanoyl-[acp] + NAD+ <=> trans-Oct-2-enoyl-[acp] + NADH + H+ (R04958, EC 1.3.1.9). Catalysed by enoyl-[acyl-carrier protein] reductase / trans-2-enoyl-CoA reductase (NAD+): I6I89_11705; enoyl-[acyl-carrier protein] reductase II: I6I89_06725.
Step 13: Octanoyl-[acp] + Malonyl-[acyl-carrier protein] <=> 3-Oxodecanoyl-[acp]. Octanoyl-[acp] + Malonyl-[acyl-carrier protein] <=> 3-Oxodecanoyl-[acp] + CO2 + Acyl-carrier protein (R04960, EC 2.3.1.179, 2.3.1.41). Catalysed by 3-oxoacyl-[acyl-carrier-protein] synthase I: I6I89_16665, I6I89_16725, I6I89_16740; 3-oxoacyl-[acyl-carrier-protein] synthase II: fabF.
Step 14: 3-Oxodecanoyl-[acp] <=> (3R)-3-Hydroxydecanoyl-[acyl-carrier protein]. (3R)-3-Hydroxydecanoyl-[acyl-carrier protein] + NADP+ <=> 3-Oxodecanoyl-[acp] + NADPH (R04534, EC 1.1.1.100). Catalysed by 3-oxoacyl-[acyl-carrier protein] reductase: fabG.
Step 15: (3R)-3-Hydroxydecanoyl-[acyl-carrier protein] <=> trans-Dec-2-enoyl-[acp]. (3R)-3-Hydroxydecanoyl-[acyl-carrier protein] <=> trans-Dec-2-enoyl-[acp] + H2O (R04535, EC 4.2.1.59). Catalysed by 3-hydroxyacyl-[acyl-carrier-protein] dehydratase: I6I89_16775; UDP-3-O-[3-hydroxymyristoyl] N-acetylglucosamine deacetylase / 3-hydroxyacyl-[acyl-carrier-protein] dehydratase: I6I89_05170.
Step 16: trans-Dec-2-enoyl-[acp] <=> Decanoyl-[acp]. Decanoyl-[acp] + NAD+ <=> trans-Dec-2-enoyl-[acp] + NADH + H+ (R04961, EC 1.3.1.9). Catalysed by enoyl-[acyl-carrier protein] reductase / trans-2-enoyl-CoA reductase (NAD+): I6I89_11705; enoyl-[acyl-carrier protein] reductase II: I6I89_06725.
Step 17: Decanoyl-[acp] + Malonyl-[acyl-carrier protein] <=> 3-Oxododecanoyl-[acp]. Decanoyl-[acp] + Malonyl-[acyl-carrier protein] <=> 3-Oxododecanoyl-[acp] + CO2 + Acyl-carrier protein (R04963, EC 2.3.1.179, 2.3.1.41). Catalysed by 3-oxoacyl-[acyl-carrier-protein] synthase I: I6I89_16665, I6I89_16725, I6I89_16740; 3-oxoacyl-[acyl-carrier-protein] synthase II: fabF.
Step 18: 3-Oxododecanoyl-[acp] <=> (3R)-3-Hydroxydodecanoyl-[acyl-carrier protein]. (3R)-3-Hydroxydodecanoyl-[acyl-carrier protein] + NADP+ <=> 3-Oxododecanoyl-[acp] + NADPH + H+ (R04964, EC 1.1.1.100). Catalysed by 3-oxoacyl-[acyl-carrier protein] reductase: fabG.
Step 19: (3R)-3-Hydroxydodecanoyl-[acyl-carrier protein] <=> trans-Dodec-2-enoyl-[acp]. (3R)-3-Hydroxydodecanoyl-[acyl-carrier protein] <=> trans-Dodec-2-enoyl-[acp] + H2O (R04965, EC 4.2.1.59). Catalysed by 3-hydroxyacyl-[acyl-carrier-protein] dehydratase: I6I89_16775; UDP-3-O-[3-hydroxymyristoyl] N-acetylglucosamine deacetylase / 3-hydroxyacyl-[acyl-carrier-protein] dehydratase: I6I89_05170.
Step 20: trans-Dodec-2-enoyl-[acp] <=> Dodecanoyl-[acyl-carrier protein]. Dodecanoyl-[acyl-carrier protein] + NAD+ <=> trans-Dodec-2-enoyl-[acp] + NADH + H+ (R04724, EC 1.3.1.9). Catalysed by enoyl-[acyl-carrier protein] reductase / trans-2-enoyl-CoA reductase (NAD+): I6I89_11705; enoyl-[acyl-carrier protein] reductase II: I6I89_06725.
Step 21: Dodecanoyl-[acyl-carrier protein] + Malonyl-[acyl-carrier protein] <=> 3-Oxotetradecanoyl-[acp]. Dodecanoyl-[acyl-carrier protein] + Malonyl-[acyl-carrier protein] <=> 3-Oxotetradecanoyl-[acp] + CO2 + Acyl-carrier protein (R04726, EC 2.3.1.179, 2.3.1.41). Catalysed by 3-oxoacyl-[acyl-carrier-protein] synthase I: I6I89_16665, I6I89_16725, I6I89_16740; 3-oxoacyl-[acyl-carrier-protein] synthase II: fabF.
Step 22: 3-Oxotetradecanoyl-[acp] <=> (3R)-3-Hydroxytetradecanoyl-[acyl-carrier protein]. (3R)-3-Hydroxytetradecanoyl-[acyl-carrier protein] + NADP+ <=> 3-Oxotetradecanoyl-[acp] + NADPH + H+ (R04566, EC 1.1.1.100). Catalysed by 3-oxoacyl-[acyl-carrier protein] reductase: fabG.
Step 23: (3R)-3-Hydroxytetradecanoyl-[acyl-carrier protein] <=> trans-Tetradec-2-enoyl-[acp]. (3R)-3-Hydroxytetradecanoyl-[acyl-carrier protein] <=> trans-Tetradec-2-enoyl-[acp] + H2O (R04568, EC 4.2.1.59). Catalysed by 3-hydroxyacyl-[acyl-carrier-protein] dehydratase: I6I89_16775; UDP-3-O-[3-hydroxymyristoyl] N-acetylglucosamine deacetylase / 3-hydroxyacyl-[acyl-carrier-protein] dehydratase: I6I89_05170.
Step 24: trans-Tetradec-2-enoyl-[acp] <=> Tetradecanoyl-[acp]. Tetradecanoyl-[acp] + NAD+ <=> trans-Tetradec-2-enoyl-[acp] + NADH + H+ (R04966, EC 1.3.1.9). Catalysed by enoyl-[acyl-carrier protein] reductase / trans-2-enoyl-CoA reductase (NAD+): I6I89_11705; enoyl-[acyl-carrier protein] reductase II: I6I89_06725.
Step 25: Tetradecanoyl-[acp] + Malonyl-[acyl-carrier protein] <=> 3-Oxohexadecanoyl-[acp]. Tetradecanoyl-[acp] + Malonyl-[acyl-carrier protein] <=> 3-Oxohexadecanoyl-[acp] + CO2 + Acyl-carrier protein (R04968, EC 2.3.1.179, 2.3.1.41). Catalysed by 3-oxoacyl-[acyl-carrier-protein] synthase I: I6I89_16665, I6I89_16725, I6I89_16740; 3-oxoacyl-[acyl-carrier-protein] synthase II: fabF.
Step 26: 3-Oxohexadecanoyl-[acp] <=> (3R)-3-Hydroxypalmitoyl-[acyl-carrier protein]. (3R)-3-Hydroxypalmitoyl-[acyl-carrier protein] + NADP+ <=> 3-Oxohexadecanoyl-[acp] + NADPH + H+ (R04543, EC 1.1.1.100). Catalysed by 3-oxoacyl-[acyl-carrier protein] reductase: fabG.
Step 27: (3R)-3-Hydroxypalmitoyl-[acyl-carrier protein] <=> trans-Hexadec-2-enoyl-[acp]. (3R)-3-Hydroxypalmitoyl-[acyl-carrier protein] <=> trans-Hexadec-2-enoyl-[acp] + H2O (R04544, EC 4.2.1.59). Catalysed by 3-hydroxyacyl-[acyl-carrier-protein] dehydratase: I6I89_16775; UDP-3-O-[3-hydroxymyristoyl] N-acetylglucosamine deacetylase / 3-hydroxyacyl-[acyl-carrier-protein] dehydratase: I6I89_05170.
Step 28: trans-Hexadec-2-enoyl-[acp] <=> Hexadecanoyl-[acp]. Hexadecanoyl-[acp] + NAD+ <=> trans-Hexadec-2-enoyl-[acp] + NADH + H+ (R04969, EC 1.3.1.9). Catalysed by enoyl-[acyl-carrier protein] reductase / trans-2-enoyl-CoA reductase (NAD+): I6I89_11705; enoyl-[acyl-carrier protein] reductase II: I6I89_06725.

## Citrate cycle (TCA cycle, Krebs cycle) (module M00009, complete in this genome)
Step 1: Acetyl-CoA + Oxaloacetate <=> Citrate. Citrate + CoA <=> Acetyl-CoA + H2O + Oxaloacetate (R00351, EC 2.3.3.1, 2.3.3.5). Catalysed by citrate synthase: I6I89_01050; 2-methylcitrate synthase: prpC (I6I89_07740).
Step 2: Citrate <=> Isocitrate. Citrate <=> cis-Aconitate + H2O (R01325, EC 4.2.1.3). Catalysed by aconitate hydratase: I6I89_03830, acnA (I6I89_15650); aconitate hydratase 2 / 2-methylisocitrate dehydratase: I6I89_03815. Then: Isocitrate <=> cis-Aconitate + H2O (R01900, EC 4.2.1.3). Catalysed by aconitate hydratase: I6I89_03830, acnA; aconitate hydratase 2 / 2-methylisocitrate dehydratase: I6I89_03815. Alternatively: Citrate <=> Isocitrate (R01324, EC 4.2.1.3). Catalysed by aconitate hydratase: I6I89_03830, acnA; aconitate hydratase 2 / 2-methylisocitrate dehydratase: I6I89_03815.
Step 3: Isocitrate <=> 2-Oxoglutarate. Isocitrate + NADP+ <=> Oxalosuccinate + NADPH + H+ (R01899, EC 1.1.1.42). Catalysed by isocitrate dehydrogenase: I6I89_02130. Then: Oxalosuccinate <=> 2-Oxoglutarate + CO2 (R00268, EC 1.1.1.42). Catalysed by isocitrate dehydrogenase: I6I89_02130. Alternatively: Isocitrate + NADP+ <=> 2-Oxoglutarate + CO2 + NADPH + H+ (R00267, EC 1.1.1.42). Catalysed by isocitrate dehydrogenase: I6I89_02130.
Step 4: 2-Oxoglutarate + Enzyme N6-(lipoyl)lysine => [Dihydrolipoyllysine-residue succinyltransferase] S-succinyldihydrolipoyllysine. 2-Oxoglutarate + Thiamin diphosphate <=> 3-Carboxy-1-hydroxypropyl-ThPP + CO2 (R00621, EC 1.2.4.2). Catalysed by 2-oxoglutarate dehydrogenase E1 component: I6I89_14420. Then: 3-Carboxy-1-hydroxypropyl-ThPP + Enzyme N6-(lipoyl)lysine <=> [Dihydrolipoyllysine-residue succinyltransferase] S-succinyldihydrolipoyllysine + Thiamin diphosphate (R03316, EC 1.2.4.2). Catalysed by 2-oxoglutarate dehydrogenase E1 component: I6I89_14420. Alternatively: 2-Oxoglutarate + Enzyme N6-(lipoyl)lysine <=> [Dihydrolipoyllysine-residue succinyltransferase] S-succinyldihydrolipoyllysine + CO2 (R01700, EC 1.2.4.2). Catalysed by 2-oxoglutarate dehydrogenase E1 component: I6I89_14420.
Step 5: [Dihydrolipoyllysine-residue succinyltransferase] S-succinyldihydrolipoyllysine => Succinyl-CoA + Enzyme N6-(dihydrolipoyl)lysine. Succinyl-CoA + Enzyme N6-(dihydrolipoyl)lysine <=> CoA + [Dihydrolipoyllysine-residue succinyltransferase] S-succinyldihydrolipoyllysine (R02570, EC 2.3.1.61). Catalysed by 2-oxoglutarate dehydrogenase E2 component (dihydrolipoamide succinyltransferase): I6I89_13530, odhB (I6I89_14415).
Step 6: Enzyme N6-(dihydrolipoyl)lysine <=> Enzyme N6-(lipoyl)lysine. Enzyme N6-(dihydrolipoyl)lysine + NAD+ <=> Enzyme N6-(lipoyl)lysine + NADH + H+ (R07618, EC 1.8.1.4). Catalysed by dihydrolipoyl dehydrogenase: lpdA (I6I89_02475), lpdA (I6I89_04515), lpdA (I6I89_06925).
Step 7: Succinyl-CoA <=> Succinate. ATP + Succinate + CoA <=> ADP + Orthophosphate + Succinyl-CoA (R00405, EC 6.2.1.5). Catalysed by succinyl-CoA synthetase alpha subunit: sucD (I6I89_05190); succinyl-CoA synthetase beta subunit: sucC (I6I89_08020). Alternatively: Succinyl-CoA + Acetate <=> Acetyl-CoA + Succinate (R10343, EC 2.8.3.18). Catalysed by succinyl-CoA:acetate CoA-transferase: I6I89_11430.
Step 8: Succinate <=> Fumarate. Quinone + Succinate <=> Hydroquinone + Fumarate (R02164, EC 1.3.5.1). Catalysed by succinate dehydrogenase flavoprotein subunit: I6I89_04135, I6I89_17645; succinate dehydrogenase iron-sulfur subunit: I6I89_04140, I6I89_17650; succinate dehydrogenase cytochrome b subunit: I6I89_04130, I6I89_17640.
Step 9: Fumarate <=> (S)-Malate. (S)-Malate <=> Fumarate + H2O (R01082, EC 4.2.1.2). Catalysed by fumarate hydratase, class I: I6I89_17845; fumarate hydratase, class II: fumC (I6I89_13255).
Step 10: (S)-Malate <=> Oxaloacetate. (S)-Malate + NAD+ <=> Oxaloacetate + NADH + H+ (R00342, EC 1.1.1.37). Catalysed by malate dehydrogenase: I6I89_05245. Alternatively: (S)-Malate + Quinone <=> Oxaloacetate + Hydroquinone (R00361, EC 1.1.5.4). Catalysed by malate dehydrogenase (quinone): I6I89_11160.

## De novo purine biosynthesis, PRPP + glutamine => IMP (module M00048, complete in this genome)
Step 1: 5-Phospho-alpha-D-ribose 1-diphosphate + L-Glutamine <=> 5-Phosphoribosylamine. 5-Phosphoribosylamine + Diphosphate + L-Glutamate <=> L-Glutamine + 5-Phospho-alpha-D-ribose 1-diphosphate + H2O (R01072, EC 2.4.2.14). Catalysed by amidophosphoribosyltransferase: I6I89_17575.
Step 2: 5-Phosphoribosylamine <=> 5'-Phosphoribosylglycinamide. ATP + 5-Phosphoribosylamine + Glycine <=> ADP + Orthophosphate + 5'-Phosphoribosylglycinamide (R04144, EC 6.3.4.13). Catalysed by phosphoribosylamine---glycine ligase: purD (I6I89_17005).
Step 3: 5'-Phosphoribosylglycinamide <=> 5'-Phosphoribosyl-N-formylglycinamide. 10-Formyltetrahydrofolate + 5'-Phosphoribosylglycinamide <=> Tetrahydrofolate + 5'-Phosphoribosyl-N-formylglycinamide (R04325, EC 2.1.2.2). Catalysed by phosphoribosylglycinamide formyltransferase 1: I6I89_17560.
Step 4: 5'-Phosphoribosyl-N-formylglycinamide <=> 2-(Formamido)-N1-(5'-phosphoribosyl)acetamidine. ATP + 5'-Phosphoribosyl-N-formylglycinamide + L-Glutamine + H2O <=> ADP + Orthophosphate + 2-(Formamido)-N1-(5'-phosphoribosyl)acetamidine + L-Glutamate (R04463, EC 6.3.5.3). Catalysed by phosphoribosylformylglycinamidine synthase: purL (I6I89_04895).
Step 5: 2-(Formamido)-N1-(5'-phosphoribosyl)acetamidine <=> Aminoimidazole ribotide. ATP + 2-(Formamido)-N1-(5'-phosphoribosyl)acetamidine <=> ADP + Orthophosphate + Aminoimidazole ribotide (R04208, EC 6.3.3.1). Catalysed by phosphoribosylformylglycinamidine cyclo-ligase: I6I89_11170.
Step 6: Aminoimidazole ribotide <=> 5-Carboxyamino-1-(5-phospho-D-ribosyl)imidazole. ATP + Aminoimidazole ribotide + HCO3- <=> ADP + Orthophosphate + 5-Carboxyamino-1-(5-phospho-D-ribosyl)imidazole (R07404, EC 6.3.4.18). Catalysed by 5-(carboxyamino)imidazole ribonucleotide synthase: I6I89_00780.
Step 7: 5-Carboxyamino-1-(5-phospho-D-ribosyl)imidazole <=> 1-(5-Phospho-D-ribosyl)-5-amino-4-imidazolecarboxylate (R07405, EC 5.4.99.18). Catalysed by 5-(carboxyamino)imidazole ribonucleotide mutase: purE (I6I89_00775).
Step 8: 1-(5-Phospho-D-ribosyl)-5-amino-4-imidazolecarboxylate <=> 1-(5'-Phosphoribosyl)-5-amino-4-(N-succinocarboxamide)-imidazole. ATP + 1-(5-Phospho-D-ribosyl)-5-amino-4-imidazolecarboxylate + L-Aspartate <=> ADP + Orthophosphate + 1-(5'-Phosphoribosyl)-5-amino-4-(N-succinocarboxamide)-imidazole (R04591, EC 6.3.2.6). Catalysed by phosphoribosylaminoimidazole-succinocarboxamide synthase: I6I89_06220, I6I89_07805.
Step 9: 1-(5'-Phosphoribosyl)-5-amino-4-(N-succinocarboxamide)-imidazole <=> 1-(5'-Phosphoribosyl)-5-amino-4-imidazolecarboxamide. 1-(5'-Phosphoribosyl)-5-amino-4-(N-succinocarboxamide)-imidazole <=> Fumarate + 1-(5'-Phosphoribosyl)-5-amino-4-imidazolecarboxamide (R04559, EC 4.3.2.2). Catalysed by adenylosuccinate lyase: purB (I6I89_02125).
Step 10: 1-(5'-Phosphoribosyl)-5-amino-4-imidazolecarboxamide <=> 1-(5'-Phosphoribosyl)-5-formamido-4-imidazolecarboxamide. 10-Formyltetrahydrofolate + 1-(5'-Phosphoribosyl)-5-amino-4-imidazolecarboxamide <=> Tetrahydrofolate + 1-(5'-Phosphoribosyl)-5-formamido-4-imidazolecarboxamide (R04560, EC 2.1.2.3). Catalysed by phosphoribosylaminoimidazolecarboxamide formyltransferase / IMP cyclohydrolase: purH (I6I89_13775).
Step 11: 1-(5'-Phosphoribosyl)-5-formamido-4-imidazolecarboxamide <=> IMP. IMP + H2O <=> 1-(5'-Phosphoribosyl)-5-formamido-4-imidazolecarboxamide (R01127, EC 3.5.4.10). Catalysed by phosphoribosylaminoimidazolecarboxamide formyltransferase / IMP cyclohydrolase: purH.

## Heme biosynthesis, plants and bacteria, glutamate => heme (module M00121, complete in this genome)
Step 1: L-Glutamate <=> L-Glutamyl-tRNA(Glu). tRNA(Glu) + L-Glutamate + ATP <=> L-Glutamyl-tRNA(Glu) + Diphosphate + AMP (R05578, EC 6.1.1.17). Catalysed by glutamyl-tRNA synthetase: I6I89_16810.
Step 2: L-Glutamyl-tRNA(Glu) <=> (S)-4-Amino-5-oxopentanoate. L-Glutamyl-tRNA(Glu) + NADPH + H+ <=> (S)-4-Amino-5-oxopentanoate + tRNA(Glu) + NADP+ (R04109, EC 1.2.1.70). Catalysed by glutamyl-tRNA reductase: hemA (I6I89_17800).
Step 3: (S)-4-Amino-5-oxopentanoate <=> 5-Aminolevulinate. 5-Aminolevulinate <=> (S)-4-Amino-5-oxopentanoate (R02272, EC 5.4.3.8). Catalysed by glutamate-1-semialdehyde 2,1-aminomutase: hemL (I6I89_00550).
Step 4: 5-Aminolevulinate <=> Porphobilinogen. 2 5-Aminolevulinate <=> Porphobilinogen + 2 H2O (R00036, EC 4.2.1.24). Catalysed by porphobilinogen synthase: hemB (I6I89_17830).
Step 5: Porphobilinogen <=> Hydroxymethylbilane. 4 Porphobilinogen + H2O <=> Hydroxymethylbilane + 4 Ammonia (R00084, EC 2.5.1.61). Catalysed by hydroxymethylbilane synthase: hemC (I6I89_17805).
Step 6: Hydroxymethylbilane <=> Uroporphyrinogen III. Hydroxymethylbilane <=> Uroporphyrinogen III + H2O (R03165, EC 4.2.1.75). Catalysed by uroporphyrinogen-III synthase: I6I89_00090, I6I89_17810.
Step 7: Uroporphyrinogen III <=> Coproporphyrinogen III. Uroporphyrinogen III <=> Coproporphyrinogen III + 4 CO2 (R03197, EC 4.1.1.37). Catalysed by uroporphyrinogen decarboxylase: hemE (I6I89_17815).
Step 8: Coproporphyrinogen III <=> Protoporphyrinogen IX. Coproporphyrinogen III + Oxygen <=> Protoporphyrinogen IX + 2 CO2 + 2 H2O (R03220, EC 1.3.3.3). Catalysed by coproporphyrinogen III oxidase: hemF (I6I89_17825). Alternatively: Coproporphyrinogen III + 2 S-Adenosyl-L-methionine <=> Protoporphyrinogen IX + 2 CO2 + 2 L-Methionine + 2 5'-Deoxyadenosine (R06895, EC 1.3.98.3). Catalysed by oxygen-independent coproporphyrinogen III oxidase: hemN (I6I89_06875).
Step 9: Protoporphyrinogen IX <=> Protoporphyrin. Protoporphyrinogen IX + 3 Acceptor <=> Protoporphyrin + 3 Reduced acceptor (R12605, EC 1.3.99.-). Catalysed by protoporphyrinogen IX oxidase: I6I89_17785.
Step 10: Protoporphyrin <=> Heme. Protoporphyrin + Fe2+ <=> Heme + 2 H+ (R00310, EC 4.98.1.1). Catalysed by protoporphyrin/coproporphyrin ferrochelatase: hemH (I6I89_17790).

## Deoxyribonucleotide biosynthesis, ADP/GDP/CDP/UDP => dATP/dGTP/dCTP/dUTP (module M00053, complete in this genome)
Step 1: ADP <=> dADP. dADP + Thioredoxin disulfide + H2O <=> Thioredoxin + ADP (R02017, EC 1.17.4.1). Catalysed by ribonucleoside-diphosphate reductase alpha chain: I6I89_16555; ribonucleoside-diphosphate reductase beta chain: I6I89_08490, I6I89_16550.
Step 2: dADP <=> dATP. ATP + dADP <=> ADP + dATP (R01137, EC 2.7.4.6). Catalysed by nucleoside-diphosphate kinase: I6I89_03215.
Step 3: New starting compound: GDP <=> dGDP. dGDP + Thioredoxin disulfide + H2O <=> GDP + Thioredoxin (R02019, EC 1.17.4.1). Catalysed by ribonucleoside-diphosphate reductase alpha chain: I6I89_16555; ribonucleoside-diphosphate reductase beta chain: I6I89_08490, I6I89_16550.
Step 4: dGDP <=> dGTP. ATP + dGDP <=> ADP + dGTP (R01857, EC 2.7.4.6). Catalysed by nucleoside-diphosphate kinase: I6I89_03215.
Step 5: New starting compound: CDP <=> dCDP. dCDP + Thioredoxin disulfide + H2O <=> Thioredoxin + CDP (R02024, EC 1.17.4.1). Catalysed by ribonucleoside-diphosphate reductase alpha chain: I6I89_16555; ribonucleoside-diphosphate reductase beta chain: I6I89_08490, I6I89_16550.
Step 6: dCDP <=> dCTP. ATP + dCDP <=> ADP + dCTP (R02326, EC 2.7.4.6). Catalysed by nucleoside-diphosphate kinase: I6I89_03215.
Step 7: New starting compound: UDP <=> dUDP. dUDP + Thioredoxin disulfide + H2O <=> Thioredoxin + UDP (R02018, EC 1.17.4.1). Catalysed by ribonucleoside-diphosphate reductase alpha chain: I6I89_16555; ribonucleoside-diphosphate reductase beta chain: I6I89_08490, I6I89_16550.
Step 8: dUDP <=> dUTP. ATP + dUDP <=> ADP + dUTP (R02331, EC 2.7.4.6). Catalysed by nucleoside-diphosphate kinase: I6I89_03215.

## Gluconeogenesis, oxaloacetate => fructose-6P (module M00003, complete in this genome)
Step 1: Oxaloacetate <=> Phosphoenolpyruvate. ATP + Oxaloacetate <=> ADP + Phosphoenolpyruvate + CO2 (R00341, EC 4.1.1.49). Catalysed by phosphoenolpyruvate carboxykinase (ATP): pckA (I6I89_00085).
Step 2: Phosphoenolpyruvate <=> 2-Phospho-D-glycerate. 2-Phospho-D-glycerate <=> Phosphoenolpyruvate + H2O (R00658, EC 4.2.1.11). Catalysed by enolase 1/2/3: eno (I6I89_01045).
Step 3: 2-Phospho-D-glycerate <=> 3-Phospho-D-glycerate (R01518, EC 5.4.2.12). Catalysed by 2,3-bisphosphoglycerate-independent phosphoglycerate mutase: I6I89_14690.
Step 4: 3-Phospho-D-glycerate <=> 3-Phospho-D-glyceroyl phosphate. ATP + 3-Phospho-D-glycerate <=> ADP + 3-Phospho-D-glyceroyl phosphate (R01512, EC 2.7.2.3). Catalysed by phosphoglycerate kinase: I6I89_16610.
Step 5: 3-Phospho-D-glyceroyl phosphate <=> D-Glyceraldehyde 3-phosphate. D-Glyceraldehyde 3-phosphate + Orthophosphate + NAD+ <=> 3-Phospho-D-glyceroyl phosphate + NADH + H+ (R01061, EC 1.2.1.12). Catalysed by glyceraldehyde 3-phosphate dehydrogenase (phosphorylating): I6I89_03760, gap (I6I89_11375), gap (I6I89_12660).
Step 6: D-Glyceraldehyde 3-phosphate <=> Glycerone phosphate (R01015, EC 5.3.1.1). Catalysed by triosephosphate isomerase (TIM): I6I89_12050.
Step 7: Glycerone phosphate + D-Glyceraldehyde 3-phosphate <=> D-Fructose 1,6-bisphosphate. D-Fructose 1,6-bisphosphate <=> Glycerone phosphate + D-Glyceraldehyde 3-phosphate (R01068, EC 4.1.2.13). Catalysed by fructose-bisphosphate aldolase, class II: fbaA (I6I89_13760).
Step 8: D-Fructose 1,6-bisphosphate <=> D-Fructose 6-phosphate. D-Fructose 1,6-bisphosphate + H2O <=> D-Fructose 6-phosphate + Orthophosphate (R00762, EC 3.1.3.11). Catalysed by fructose-1,6-bisphosphatase I: fbp (I6I89_16005).

## Methylcitrate cycle (module M00982, complete in this genome)
Step 1: Oxaloacetate + Propanoyl-CoA <=> 2-Methylcitrate. 2-Methylcitrate + CoA <=> Propanoyl-CoA + Oxaloacetate + H2O (R00931, EC 2.3.3.5). Catalysed by 2-methylcitrate synthase: prpC.
Step 2: 2-Methylcitrate <=> 2-Methyl-trans-aconitate. Reaction R11263. No gene is listed for this step.
Step 3: 2-Methyl-trans-aconitate <=> (Z)-But-2-ene-1,2,3-tricarboxylate. Reaction R11264. No gene is listed for this step.
  Alternative to steps 2-3: 2-Methylcitrate <=> (Z)-But-2-ene-1,2,3-tricarboxylate. 2-Methylcitrate <=> (Z)-But-2-ene-1,2,3-tricarboxylate + H2O (R04424, EC 4.2.1.79). Catalysed by 2-methylcitrate dehydratase: I6I89_07735.
Step 4: (Z)-But-2-ene-1,2,3-tricarboxylate <=> (2S,3R)-3-Hydroxybutane-1,2,3-tricarboxylate. (2S,3R)-3-Hydroxybutane-1,2,3-tricarboxylate <=> (Z)-But-2-ene-1,2,3-tricarboxylate + H2O (R04425, EC 4.2.1.99). Catalysed by aconitate hydratase 2 / 2-methylisocitrate dehydratase: I6I89_03815.
Step 5: (2S,3R)-3-Hydroxybutane-1,2,3-tricarboxylate <=> Succinate. (2S,3R)-3-Hydroxybutane-1,2,3-tricarboxylate <=> Pyruvate + Succinate (R00409, EC 4.1.3.30). Catalysed by methylisocitrate lyase: prpB (I6I89_07745).
Step 6: Succinate <=> Fumarate. Reaction R02164 (I6I89_04135, I6I89_17645, I6I89_04140, I6I89_17650, I6I89_04130, I6I89_17640), as in step 8 of module M00009.
Step 7: Fumarate <=> (S)-Malate. Reaction R01082 (I6I89_17845, fumC), as in step 9 of module M00009.
Step 8: (S)-Malate <=> Oxaloacetate. Reaction R00342 (I6I89_05245), as in step 10 of module M00009. Alternatively: Reaction R00361 (I6I89_11160), as in step 10 of module M00009.

## Lysine biosynthesis, DAP dehydrogenase pathway, aspartate => lysine (module M00526, complete in this genome)
Step 1: L-Aspartate <=> 4-Phospho-L-aspartate. ATP + L-Aspartate <=> ADP + 4-Phospho-L-aspartate (R00480, EC 2.7.2.4). Catalysed by aspartate kinase: I6I89_02020, I6I89_16015; bifunctional aspartokinase / homoserine dehydrogenase 1: thrA (I6I89_15185).
Step 2: 4-Phospho-L-aspartate <=> L-Aspartate 4-semialdehyde. L-Aspartate 4-semialdehyde + Orthophosphate + NADP+ <=> 4-Phospho-L-aspartate + NADPH + H+ (R02291, EC 1.2.1.11). Catalysed by aspartate-semialdehyde dehydrogenase: I6I89_15660.
Step 3: L-Aspartate 4-semialdehyde <=> (2S,4S)-4-Hydroxy-2,3,4,5-tetrahydrodipicolinate. L-Aspartate 4-semialdehyde + Pyruvate <=> (2S,4S)-4-Hydroxy-2,3,4,5-tetrahydrodipicolinate + H2O (R10147, EC 4.3.3.7). Catalysed by 4-hydroxy-tetrahydrodipicolinate synthase: I6I89_02415.
Step 4: (2S,4S)-4-Hydroxy-2,3,4,5-tetrahydrodipicolinate <=> 2,3,4,5-Tetrahydrodipicolinate. 2,3,4,5-Tetrahydrodipicolinate + NAD+ + H2O <=> (2S,4S)-4-Hydroxy-2,3,4,5-tetrahydrodipicolinate + NADH + H+ (R04198, EC 1.17.1.8). Catalysed by 4-hydroxy-tetrahydrodipicolinate reductase: dapB (I6I89_13200). Alternatively: 2,3,4,5-Tetrahydrodipicolinate + NADP+ + H2O <=> (2S,4S)-4-Hydroxy-2,3,4,5-tetrahydrodipicolinate + NADPH + H+ (R04199, EC 1.17.1.8). Catalysed by 4-hydroxy-tetrahydrodipicolinate reductase: dapB.
Step 5: 2,3,4,5-Tetrahydrodipicolinate <=> L-2-Amino-6-oxoheptanedioate. L-2-Amino-6-oxoheptanedioate <=> 2,3,4,5-Tetrahydrodipicolinate + H2O (R04336). Non-enzymatic.
Step 6: L-2-Amino-6-oxoheptanedioate <=> meso-2,6-Diaminoheptanedioate. meso-2,6-Diaminoheptanedioate + NADP+ + H2O <=> L-2-Amino-6-oxoheptanedioate + Ammonia + NADPH + H+ (R02755, EC 1.4.1.16). Catalysed by diaminopimelate dehydrogenase: I6I89_07705.
Step 7: meso-2,6-Diaminoheptanedioate <=> L-Lysine. meso-2,6-Diaminoheptanedioate <=> L-Lysine + CO2 (R00451, EC 4.1.1.20). Catalysed by diaminopimelate decarboxylase: lysA (I6I89_02025).

## Guanine ribonucleotide biosynthesis, IMP => GDP,GTP (module M00050, complete in this genome)
Step 1: IMP <=> Xanthosine 5'-phosphate. IMP + NAD+ + H2O <=> Xanthosine 5'-phosphate + NADH + H+ (R01130, EC 1.1.1.205). Catalysed by IMP dehydrogenase: guaB (I6I89_10425).
Step 2: Xanthosine 5'-phosphate <=> GMP. ATP + Xanthosine 5'-phosphate + Ammonia <=> AMP + Diphosphate + GMP (R01230, EC 6.3.5.2). Catalysed by GMP synthase (glutamine-hydrolysing): guaA (I6I89_06510). Alternatively: ATP + Xanthosine 5'-phosphate + L-Glutamine + H2O <=> AMP + Diphosphate + GMP + L-Glutamate (R01231, EC 6.3.5.2). Catalysed by GMP synthase (glutamine-hydrolysing): guaA.
Step 3: GMP <=> GDP. ATP + GMP <=> ADP + GDP (R00332, EC 2.7.4.8). Catalysed by guanylate kinase: gmk (I6I89_16380).
Step 4: GDP <=> GTP. ATP + GDP <=> ADP + GTP (R00330, EC 2.7.4.6). Catalysed by nucleoside-diphosphate kinase: I6I89_03215.

## Pyrimidine ribonucleotide biosynthesis, UMP => UDP/UTP,CDP/CTP (module M00052, complete in this genome)
Step 1: UMP <=> UDP. ATP + UMP <=> ADP + UDP (R00158, EC 2.7.4.22). Catalysed by uridylate kinase: I6I89_14280.
Step 2: UDP <=> UTP. ATP + UDP <=> ADP + UTP (R00156, EC 2.7.4.6). Catalysed by nucleoside-diphosphate kinase: I6I89_03215.
Step 3: UTP <=> CTP. ATP + UTP + Ammonia <=> ADP + Orthophosphate + CTP (R00571, EC 6.3.4.2). Catalysed by CTP synthase: I6I89_06695. Alternatively: ATP + UTP + L-Glutamine + H2O <=> ADP + Orthophosphate + CTP + L-Glutamate (R00573, EC 6.3.4.2). Catalysed by CTP synthase: I6I89_06695.
Step 4: CTP <=> CDP. ATP + CDP <=> ADP + CTP (R00570, EC 2.7.4.6). Catalysed by nucleoside-diphosphate kinase: I6I89_03215.

## Pantothenate biosynthesis, valine/L-aspartate => pantothenate (module M00119, complete in this genome)
Step 1: L-Valine <=> 3-Methyl-2-oxobutanoic acid. L-Valine + 2-Oxoglutarate <=> 3-Methyl-2-oxobutanoic acid + L-Glutamate (R01214, EC 2.6.1.42). Catalysed by branched-chain amino acid aminotransferase: I6I89_03705, I6I89_04295.
Step 2: 3-Methyl-2-oxobutanoic acid <=> 2-Dehydropantoate. 5,10-Methylenetetrahydrofolate + 3-Methyl-2-oxobutanoic acid + H2O <=> Tetrahydrofolate + 2-Dehydropantoate (R01226, EC 2.1.2.11). Catalysed by 3-methyl-2-oxobutanoate hydroxymethyltransferase: panB (I6I89_11535).
Step 3: 2-Dehydropantoate <=> (R)-Pantoate. (R)-Pantoate + NADP+ <=> 2-Dehydropantoate + NADPH + H+ (R02472, EC 1.1.1.169). Catalysed by 2-dehydropantoate 2-reductase: I6I89_00295.
Step 4: New starting compound: L-Aspartate <=> beta-Alanine. L-Aspartate <=> beta-Alanine + CO2 (R00489, EC 4.1.1.11). Catalysed by aspartate 1-decarboxylase: I6I89_15485.
Step 5: (R)-Pantoate + beta-Alanine <=> Pantothenate. ATP + (R)-Pantoate + beta-Alanine <=> AMP + Diphosphate + Pantothenate (R02473, EC 6.3.2.1). Catalysed by pantoate--beta-alanine ligase: I6I89_15490.

## Pentose phosphate pathway, non-oxidative phase, fructose-6P => ribose-5P (module M00007, complete in this genome)
Step 1: D-Fructose 6-phosphate + D-Glyceraldehyde 3-phosphate <=> D-Erythrose 4-phosphate + D-Xylulose 5-phosphate (R01067, EC 2.2.1.1). Catalysed by transketolase: I6I89_01475, I6I89_01480.
Step 2: D-Erythrose 4-phosphate + D-Fructose 6-phosphate <=> Sedoheptulose 7-phosphate + D-Glyceraldehyde 3-phosphate. Sedoheptulose 7-phosphate + D-Glyceraldehyde 3-phosphate <=> D-Erythrose 4-phosphate + D-Fructose 6-phosphate (R08575, EC 2.2.1.2). Catalysed by transaldolase: fsa (I6I89_06495).
Step 3: Sedoheptulose 7-phosphate + D-Glyceraldehyde 3-phosphate <=> D-Ribose 5-phosphate + D-Xylulose 5-phosphate (R01641, EC 2.2.1.1). Catalysed by transketolase: I6I89_01475, I6I89_01480.
Step 4: D-Xylulose 5-phosphate <=> D-Ribulose 5-phosphate. D-Ribulose 5-phosphate <=> D-Xylulose 5-phosphate (R01529, EC 5.1.3.1). Catalysed by ribulose-phosphate 3-epimerase: I6I89_00330.
